Model Exported from COBRA Toolbox (hongzhonglu/yeast_GEM_multi_omics_analysis): Fatty acid ester pathway
Organism: Saccharomyces cerevisiae S288C
21 reactions and 22 genes.

reaction | equation | compartment | EC | gene rule | PMID
r_4629: alcohol acyltransferase (hexanoyl-CoA) | ethanol + hexanoyl-CoA <=> CoA + ethyl hexanoate | cytoplasm | - | EHT1 [YBR177C] or EEB1 [YPL095C] | -
r_4630: alcohol acyltransferase (octanoyl-CoA) | ethanol + octanoyl-CoA <=> CoA + ethyl octanoate | cytoplasm | - | EHT1 [YBR177C] or EEB1 [YPL095C] | -
r_4631: alcohol acyltransferase (butyryl-CoA) | ethanol + butanoyl-CoA <=> CoA + ethyl butanoate | cytoplasm | - | EHT1 [YBR177C] or EEB1 [YPL095C] | -
r_4633: alcohol acyltransferase (decanoyl-CoA) | ethanol + decanoyl-CoA <=> CoA + ethyl decanoate | cytoplasm | - | EHT1 [YBR177C] or EEB1 [YPL095C] | -
r_4651: pyruvate decarboxylase (aldedyde-forming) | 2-oxobutanoate + H+ => CO2 + propanal | cytoplasm | - | PDC6 [YGR087C] or PDC1 [YLR044C] or PDC5 [YLR134W] | -
r_4652: aldehyde dehydrogenase (1-propanol, NAD) | H+ + NADH + propanal => NAD + propanol | cytoplasm | - | ADH5 [YBR145W] or SFA1 [YDL168W] or ADH1 [YOL086C] | -
r_4654: aldehyde dehydrogenase (1-propanol, NADP) | H+ + NADPH + propanal => NADP(+) + propanol | cytoplasm | - | ADH7 [YCR105W] or YPR1 [YDR368W] or ADH6 [YMR318C] | -
r_4678: aldehyde dehydrogenase | H2O + NAD + propanal <=> H+ + NADH + propionate | cytoplasm | - | ALD2 [YMR170C] or ALD3 [YMR169C] or ALD4 [YOR374W] | -
r_4653: aldehyde dehydrogenase (1-propanol, NAD) | H+ + NADH + propanal => NAD + propanol | cytoplasm | - | ADH4 [YGL256W] or ADH3 [YMR083W] | -
r_4660: 2-oxo acid decarboxylase | 4-methylthio-2-oxobutanoate + H+ <=> CO2 + methional | cytoplasm | - | ARO9 [YHR137W] | -
r_4661: aldehyde dehydrogenase (methionol, NAD) | H+ + NADH + methional => NAD + methionol | cytoplasm | - | ADH5 [YBR145W] or SFA1 [YDL168W] or ADH1 [YOL086C] | -
r_4663: aldehyde dehydrogenase (methionol, NADP) | H+ + NADPH + methional => NADP(+) + methionol | cytoplasm | - | ADH7 [YCR105W] or YPR1 [YDR368W] or ADH6 [YMR318C] | -
r_4662: aldehyde dehydrogenase (methionol, NAD) | H+ + NADH + methional => NAD + methionol | cytoplasm | - | ADH4 [YGL256W] or ADH3 [YMR083W] | -
r_4669: pyruvate decarboxylase (hydroxy-phenyl) | 3-(4-hydroxyphenyl)pyruvate + H+ => CO2 + (4-hydroxyphenyl)acetaldehyde | cytoplasm | - | PDC6 [YGR087C] or PDC1 [YLR044C] or PDC5 [YLR134W] | -
r_4670: aldehyde dehydrogenase (tyrosol, NAD) | H+ + NADH + (4-hydroxyphenyl)acetaldehyde => NAD + tyrosol | cytoplasm | - | ADH5 [YBR145W] or SFA1 [YDL168W] or ADH1 [YOL086C] | -
r_4672: aldehyde dehydrogenase (tyrosol, NADP) | H+ + NADPH + (4-hydroxyphenyl)acetaldehyde => NADP(+) + tyrosol | cytoplasm | - | ADH7 [YCR105W] or YPR1 [YDR368W] or ADH6 [YMR318C] | -
r_4671: aldehyde dehydrogenase (tyrosol, NAD) | H+ + NADH + (4-hydroxyphenyl)acetaldehyde => NAD + tyrosol | cytoplasm | - | ADH4 [YGL256W] or ADH3 [YMR083W] | -
r_4679: short-chain-fatty-acid-CoA ligase (propionate) | ATP + CoA + propionate <=> AMP + diphosphate + propionyl-CoA | cytoplasm | - | FAA1 [YOR317W] or FAA2 [YER015W] or FAA3 [YIL009W] or FAA4 [YMR246W] | -
r_4680: alcohol acyltransferase (propionyl-CoA) | ethanol + propionyl-CoA <=> CoA + ethyl propionate | cytoplasm | - | EHT1 [YBR177C] or EEB1 [YPL095C] | -
r_4718: isobutyraldehyde dehydrogenase, c | H2O + isobutyraldehyde + NAD <=> 2 H+ + NADH + isobutyrate | cytoplasm | - | ALD4 [YOR374W] or ALD6 [YPL061W] | -
r_4719: 2-methylbutanal dehydrogenase, c | 2-methylbutanal + H2O + NAD <=> 2 H+ + NADH + 2-methylbutyrate | cytoplasm | - | ALD4 [YOR374W] or ALD6 [YPL061W] | -